A KEGG organism pathway
Organism: Rhodococcus sp. SGAir0479 (Prokaryotes > Bacteria > Actinomycetota > Rhodococcus)
The steps and any description are KEGG's general ones. This genome's genes are matched to them by orthology.
Only part of this genome's gene assignments is listed here.

Reactions
- 4-Hydroxy-2-oxopentanoate => Pyruvate + Acetaldehyde. Acetaldehyde + Pyruvate <=> 4-Hydroxy-2-oxopentanoate (R00750, EC 4.1.3.39). Catalysed by 4-hydroxy 2-oxovalerate aldolase: dmpG (E7742_10850), dmpG (E7742_22040).

The pathway described above: Dioxin degradation - Rhodococcus sp. SGAir0479
KEGG pathway rhsq00621
Class: Metabolism > Xenobiotics biodegradation and metabolism
